diethylphosphate degradation in an organism or community that the file does not name
Subsystem of GCA_003086385 (mjrimon/Sulfolobus-panGEM), a genome-scale metabolic model of an organism or community that the file does not name. It holds 5 reactions and 1 gene.
The model file names no subsystems; reactions are grouped by the subsystem or pathway that their identifiers have in BiGG, VMH, KEGG or MetaCyc, so a group may be only a fragment of its pathway.

1. Glycerone phosphate phosphohydrolase (alkaline optimum), EC 3.1.3.1
   H2O + Glycerone-phosphate -> Phosphate + Glycerone  (cytosol)
   Genes: gp_WP_011277706_1

2. thiamin monophosphate phosphohydrolase, EC 3.1.3.1
   H2O + Thiamine phosphate -> Phosphate + Thiamin  (cytosol)
   Genes: gp_WP_011277706_1

3. 4-Nitrophenyl phosphate phosphohydrolase, EC 3.1.3.1
   H2O + 4-Nitrophenyl phosphate -> Phosphate + PNP  (cytosol)
   Genes: gp_WP_011277706_1

4. 2-Amino-4-hydroxy-6-(erythro-1,2,3-trihydroxypropyl) dihydropteridine triphosphate phosphohydrolase (alkaline optimum), EC 3.1.3.1
   3 H2O + 7,8-Dihydroneopterin 3'-triphosphate -> 2 H+ + 3 Phosphate + Dihydroneopterin  (cytosol)
   Genes: gp_WP_011277706_1

5. alkaline phosphatase, EC 3.1.3.1
   H2O + ethylphosphate -> Phosphate + Ethanol  (cytosol)
   Genes: gp_WP_011277706_1